Pathway: Biosynthesis of secondary metabolites - Mycolicibacterium sarraceniae (part 3 of 3)
KEGG pathway msar01110
Organism: Mycolicibacterium sarraceniae (Prokaryotes > Bacteria > Actinomycetota > Mycolicibacterium)
Projected from a reference pathway through KEGG orthologs, so not all of it need apply to this organism.

Further reactions
* sn-Glycerol 3-phosphate <=> 1-Acyl-sn-glycerol 3-phosphate. sn-Glycerol 3-phosphate + Acyl-CoA <=> 1-Acyl-sn-glycerol 3-phosphate + CoA (R00851, EC 2.3.1.15). Catalysed by glycerol-3-phosphate O-acyltransferase: MSAR_47100.
* D-Ribulose 5-phosphate <=> D-Xylulose 5-phosphate (R01529, EC 5.1.3.1). Catalysed by ribulose-phosphate 3-epimerase: rpe (MSAR_44530).
* 2-Polyprenyl-6-methoxy-1,4-benzoquinone <=> 2-Polyprenyl-3-methyl-6-methoxy-1,4-benzoquinone. 2-Polyprenyl-6-methoxy-1,4-benzoquinone + S-Adenosyl-L-methionine <=> 2-Polyprenyl-3-methyl-6-methoxy-1,4-benzoquinone + S-Adenosyl-L-homocysteine (R08774). Catalysed by demethylmenaquinone methyltransferase / 2-methoxy-6-polyprenyl-1,4-benzoquinol methylase: menG.
* D-Fructose 6-phosphate <=> D-Fructose 1,6-bisphosphate. ATP + D-Fructose 6-phosphate <=> ADP + D-Fructose 1,6-bisphosphate (R00756, EC 2.7.1.11). Catalysed by ATP-dependent phosphofructokinase / diphosphate-dependent phosphofructokinase: MSAR_00250, MSAR_48880.
* D-Fructose 1,6-bisphosphate <=> Glycerone phosphate + D-Glyceraldehyde 3-phosphate (R01068, EC 4.1.2.13). Catalysed by fructose-bisphosphate aldolase, class I: MSAR_05640; fructose-bisphosphate aldolase, class II: fbaA (MSAR_21390).
* D-Glyceraldehyde 3-phosphate <=> Glycerone phosphate (R01015, EC 5.3.1.1). Catalysed by triosephosphate isomerase (TIM): tpiA (MSAR_44320).
* D-Glyceraldehyde 3-phosphate <=> 3-Phospho-D-glyceroyl phosphate. D-Glyceraldehyde 3-phosphate + Orthophosphate + NAD+ <=> 3-Phospho-D-glyceroyl phosphate + NADH + H+ (R01061, EC 1.2.1.12). Catalysed by glyceraldehyde 3-phosphate dehydrogenase (phosphorylating): gapA (MSAR_44340).
* D-Glyceraldehyde 3-phosphate + D-Fructose 6-phosphate <=> D-Erythrose 4-phosphate + D-Xylulose 5-phosphate. D-Fructose 6-phosphate + D-Glyceraldehyde 3-phosphate <=> D-Erythrose 4-phosphate + D-Xylulose 5-phosphate (R01067, EC 2.2.1.1). Catalysed by transketolase: MSAR_01830, MSAR_01840, tkt (MSAR_44220).
* D-Glyceraldehyde 3-phosphate + Sedoheptulose 7-phosphate <=> D-Xylulose 5-phosphate + D-Ribose 5-phosphate. Sedoheptulose 7-phosphate + D-Glyceraldehyde 3-phosphate <=> D-Ribose 5-phosphate + D-Xylulose 5-phosphate (R01641, EC 2.2.1.1). Catalysed by transketolase: MSAR_01830, MSAR_01840, tkt.
* D-Ribose 5-phosphate <=> 5-Phospho-alpha-D-ribose 1-diphosphate. ATP + D-Ribose 5-phosphate <=> AMP + 5-Phospho-alpha-D-ribose 1-diphosphate (R01049, EC 2.7.6.1). Catalysed by ribose-phosphate pyrophosphokinase: prs (MSAR_06750).
* D-Ribose 5-phosphate <=> D-Ribulose 5-phosphate (R01056, EC 5.3.1.6). Catalysed by ribose 5-phosphate isomerase B: derI1 (MSAR_01870), rpiB (MSAR_46840).
* D-Glyceraldehyde 3-phosphate + Sedoheptulose 7-phosphate <=> D-Erythrose 4-phosphate + D-Fructose 6-phosphate. Sedoheptulose 7-phosphate + D-Glyceraldehyde 3-phosphate <=> D-Erythrose 4-phosphate + D-Fructose 6-phosphate (R08575, EC 2.2.1.2). Catalysed by transaldolase: tal (MSAR_44230).
* D-Fructose 6-phosphate <=> D-Fructose 1,6-bisphosphate. D-Fructose 1,6-bisphosphate + H2O <=> D-Fructose 6-phosphate + Orthophosphate (R00762, EC 3.1.3.11). Catalysed by fructose-1,6-bisphosphatase II: glpX (MSAR_26860).
* D-Fructose 6-phosphate <=> D-Fructose 1,6-bisphosphate. Diphosphate + D-Fructose 6-phosphate <=> Orthophosphate + D-Fructose 1,6-bisphosphate (R00764, EC 2.7.1.90). Catalysed by ATP-dependent phosphofructokinase / diphosphate-dependent phosphofructokinase: MSAR_00250, MSAR_48880.
* 2-Oxoadipate <=> Glutaryl-CoA. 2-Oxoadipate + CoA + NAD+ <=> Glutaryl-CoA + CO2 + NADH + H+ (R01933, EC 1.2.1.-). Catalysed by dihydrolipoyl dehydrogenase: lpdA.
* Glutaryl-CoA <=> Crotonoyl-CoA. Glutaryl-CoA + Electron-transferring flavoprotein <=> Crotonoyl-CoA + Reduced electron-transferring flavoprotein + CO2 (R02488, EC 1.3.8.6). Catalysed by glutaryl-CoA dehydrogenase: MSAR_03870, MSAR_19400.
* Indole <=> L-Tryptophan. L-Serine + Indole <=> L-Tryptophan + H2O (R00674, EC 4.2.1.20). Catalysed by tryptophan synthase alpha chain: trpA; tryptophan synthase beta chain: trpB.
* Urea <=> Urea-1-carboxylate. ATP + Urea + HCO3- <=> ADP + Orthophosphate + Urea-1-carboxylate (R00774, EC 6.3.4.6). Catalysed by urea/guanidine carboxylase: MSAR_35390.
* L-Arginine <=> L-Citrulline. L-Arginine + H2O <=> L-Citrulline + Ammonia (R00552, EC 3.5.3.6). Catalysed by arginine deiminase: arcA (MSAR_07020).
* Propanoyl-CoA <=> (S)-Methylmalonyl-CoA. ATP + Propanoyl-CoA + HCO3- <=> ADP + Orthophosphate + (S)-Methylmalonyl-CoA (R01859, EC 6.4.1.3). Catalysed by acetyl-CoA/propionyl-CoA/long-chain acyl-CoA carboxylase, biotin carboxylase, biotin carboxyl carrier protein: MSAR_04470; acetyl-CoA/propionyl-CoA carboxylase carboxyl transferase subunit: accD6; propionyl-CoA/long-chain acyl-CoA carboxylase carboxyl transferase subunit: MSAR_04410; acyl-CoA carboxylase epsilon subunit: MSAR_04420.
* Prephenate <=> 3-(4-Hydroxyphenyl)pyruvate. Prephenate + NAD+ <=> 3-(4-Hydroxyphenyl)pyruvate + CO2 + NADH + H+ (R01728, EC 1.3.1.12). Catalysed by prephenate dehydrogenase: MSAR_12940.
* Isocitrate <=> Oxalosuccinate. Isocitrate + NADP+ <=> Oxalosuccinate + NADPH + H+ (R01899, EC 1.1.1.42). Catalysed by isocitrate dehydrogenase: MSAR_05100.
* Oxalosuccinate <=> 2-Oxoglutarate. Oxalosuccinate <=> 2-Oxoglutarate + CO2 (R00268, EC 1.1.1.42). Catalysed by isocitrate dehydrogenase: MSAR_05100.
* (S)-Malate <=> Oxaloacetate. (S)-Malate + Quinone <=> Oxaloacetate + Hydroquinone (R00361, EC 1.1.5.4). Catalysed by malate dehydrogenase (quinone): mqo_1 (MSAR_16400), mqo_2 (MSAR_32260).
* (S)-Malate <=> Fumarate. (S)-Malate <=> Fumarate + H2O (R01082, EC 4.2.1.2). Catalysed by fumarate hydratase, class II: fumC (MSAR_26850).
* D-Glucose 1-phosphate <=> alpha-D-Glucose 6-phosphate (R00959, EC 5.4.2.2). Catalysed by phosphoglucomutase: pgm (MSAR_01600).
* alpha-D-Glucose 6-phosphate <=> beta-D-Glucose 6-phosphate (R02739, EC 5.3.1.9). Catalysed by glucose-6-phosphate isomerase: pgi (MSAR_07800).
* beta-D-Glucose 6-phosphate <=> D-Glucono-1,5-lactone 6-phosphate. beta-D-Glucose 6-phosphate + NADP+ <=> D-Glucono-1,5-lactone 6-phosphate + NADPH + H+ (R02736, EC 1.1.1.363, 1.1.1.49). Catalysed by glucose-6-phosphate 1-dehydrogenase: zwf_1 (MSAR_32060), MSAR_42600, zwf_2 (MSAR_44240).
* D-Glucono-1,5-lactone 6-phosphate <=> 6-Phospho-D-gluconate. D-Glucono-1,5-lactone 6-phosphate + H2O <=> 6-Phospho-D-gluconate (R02035, EC 3.1.1.31). Catalysed by 6-phosphogluconolactonase: pgl (MSAR_44260).
* 6-Phospho-D-gluconate <=> D-Ribulose 5-phosphate. 6-Phospho-D-gluconate + NADP+ <=> D-Ribulose 5-phosphate + CO2 + NADPH + H+ (R01528, EC 1.1.1.44). Catalysed by 6-phosphogluconate dehydrogenase: MSAR_15750, gnd (MSAR_39050), MSAR_42560, MSAR_42570.
* 6-Phospho-D-gluconate <=> D-Ribulose 5-phosphate. 6-Phospho-D-gluconate + NAD+ <=> D-Ribulose 5-phosphate + CO2 + NADH + H+ (R10221, EC 1.1.1.343). Catalysed by 6-phosphogluconate dehydrogenase: MSAR_15750, gnd, MSAR_42560, MSAR_42570.
* beta-D-Glucose 6-phosphate <=> D-Glucono-1,5-lactone 6-phosphate. beta-D-Glucose 6-phosphate + NAD+ <=> D-Glucono-1,5-lactone 6-phosphate + NADH + H+ (R10907, EC 1.1.1.363). Catalysed by glucose-6-phosphate 1-dehydrogenase: zwf_1, MSAR_42600, zwf_2.
* alpha-D-Glucose 6-phosphate <=> beta-D-Fructose 6-phosphate (R02740, EC 5.3.1.9). Catalysed by glucose-6-phosphate isomerase: pgi.
* alpha-D-Glucose 6-phosphate <=> D-Fructose 6-phosphate (R13199, EC 5.3.1.9). Catalysed by glucose-6-phosphate isomerase: pgi.
* D-Glucose 1-phosphate <=> D-Glucose 6-phosphate (R08639, EC 5.4.2.2). Catalysed by phosphoglucomutase: pgm.
* D-Glucose 6-phosphate <=> D-Glucose. ATP + D-Glucose <=> ADP + D-Glucose 6-phosphate (R00299, EC 2.7.1.2). Catalysed by glucokinase: MSAR_25200.
* D-Gluconic acid <=> 6-Phospho-D-gluconate. ATP + D-Gluconic acid <=> ADP + 6-Phospho-D-gluconate (R01737, EC 2.7.1.12). Catalysed by gluconokinase: aroK_1 (MSAR_41830).
* D-Glucose 6-phosphate <=> D-Fructose 6-phosphate (R00771, EC 5.3.1.9). Catalysed by glucose-6-phosphate isomerase: pgi.
* D-Glucose 6-phosphate <=> 1D-myo-Inositol 3-phosphate (R07324, EC 5.5.1.4). Catalysed by myo-inositol-1-phosphate synthase: MSAR_15350.
* 1D-myo-Inositol 3-phosphate <=> myo-Inositol. 1D-myo-Inositol 3-phosphate + H2O <=> myo-Inositol + Orthophosphate (R01187, EC 3.1.3.25). Catalysed by myo-inositol-1(or 4)-monophosphatase: suhB (MSAR_33680), impA (MSAR_43360).
* Starch <=> D-Glucose 1-phosphate. Starch + Orthophosphate <=> Amylose + D-Glucose 1-phosphate (R02111, EC 2.4.1.1). Catalysed by glycogen phosphorylase: glgP (MSAR_30140), MSAR_40380; 4-alpha-glucanotransferase: malQ (MSAR_38700).
* Starch <=> Maltose + Dextrin. Starch <=> Dextrin + Maltose (R02112, EC 3.2.1.1, 3.2.1.133). Catalysed by cyclomaltodextrinase / maltogenic alpha-amylase / neopullulanase: MSAR_39440; maltose alpha-D-glucosyltransferase / alpha-amylase: treS (MSAR_17080).
* Maltodextrin <=> Maltose. Maltodextrin + H2O <=> Maltose (R11262, EC 3.2.1.1, 3.2.1.133). Catalysed by cyclomaltodextrinase / maltogenic alpha-amylase / neopullulanase: MSAR_39440; maltose alpha-D-glucosyltransferase / alpha-amylase: treS.
* alpha,alpha-Trehalose <=> D-Glucose. alpha,alpha-Trehalose + H2O <=> 2 D-Glucose (R00010, EC 3.2.1.28). Catalysed by alpha,alpha-trehalase: MSAR_46080.
* L-Homoserine <=> O-Succinyl-L-homoserine. Succinyl-CoA + L-Homoserine <=> CoA + O-Succinyl-L-homoserine (R01777, EC 2.3.1.46). Catalysed by homoserine O-acetyltransferase/O-succinyltransferase: metX (MSAR_05120).
* O-Succinyl-L-homoserine <=> Succinate + L-Cystathionine. O-Succinyl-L-homoserine + L-Cysteine <=> L-Cystathionine + Succinate (R03260, EC 2.5.1.48). Catalysed by cystathionine gamma-synthase: MSAR_26640.
* Succinate <=> Succinyl-CoA. ATP + Succinate + CoA <=> ADP + Orthophosphate + Succinyl-CoA (R00405, EC 6.2.1.5). Catalysed by succinyl-CoA synthetase alpha subunit: sucD (MSAR_07710); succinyl-CoA synthetase beta subunit: sucC (MSAR_07720).
* Succinate <=> Fumarate. Quinone + Succinate <=> Hydroquinone + Fumarate (R02164, EC 1.3.5.1). Catalysed by succinate dehydrogenase flavoprotein subunit: sdhA_1 (MSAR_04960), sdhA_2 (MSAR_19120); succinate dehydrogenase iron-sulfur subunit: sdhB (MSAR_04970), MSAR_19110; succinate dehydrogenase cytochrome b subunit: sdhC (MSAR_04940); succinate dehydrogenase membrane anchor subunit: MSAR_04950.
* L-Threonine <=> Glycine. L-Threonine <=> Glycine + Acetaldehyde (R00751, EC 4.1.2.48). Catalysed by threonine aldolase: ltaE (MSAR_14580).
* L-Threonine <=> 2-Oxobutanoate. L-Threonine <=> 2-Oxobutanoate + Ammonia (R00996, EC 4.3.1.19). Catalysed by threonine dehydratase: ilvA.
* gamma-Carotene <=> Chlorobactene. gamma-Carotene + 2 Acceptor <=> Chlorobactene + 2 Reduced acceptor (R07541, EC 1.3.99.39). Catalysed by carotenoid phi-ring synthase / carotenoid chi-ring synthase: MSAR_05720, MSAR_34970.
* dTDP-glucose <=> dTDP-D-glucuronate. dTDP-glucose + 2 NAD+ + H2O <=> dTDP-D-glucuronate + 2 NADH + 2 H+ (R11471, EC 1.1.1.-). Catalysed by dTDP-alpha-D-glucose dehydrogenase: MSAR_29460.
* dTDP-D-glucuronate <=> dTDP-4-oxo-alpha-D-xylose. dTDP-D-glucuronate + NAD+ <=> dTDP-4-oxo-alpha-D-xylose + CO2 + NADH + H+ (R11472, EC 1.1.1.-). Catalysed by dTDP-alpha-D-glucuronic acid decarboxylase: MSAR_29470.
* beta-Citronellol <=> (R)-(+)-Citronellal. beta-Citronellol + NAD+ <=> (R)-(+)-Citronellal + NADH + H+ (R10125, EC 1.1.1.-). Catalysed by citronellol/citronellal dehydrogenase: MSAR_03710, MSAR_47360.
* Penicillin <=> Penicilloic acid. Penicillin + H2O <=> Penicilloic acid (R06363, EC 3.5.2.6). Catalysed by beta-lactamase class A: MSAR_32660.
* Fe-coproporphyrin III <=> Coproporphyrin III. Fe-coproporphyrin III + 2 H+ <=> Coproporphyrin III + Fe2+ (R11329, EC 4.99.1.9). Catalysed by protoporphyrin/coproporphyrin ferrochelatase: hemH.
* Aminofructose 6-phosphate <=> Iminoerythrose 4-phosphate. Aminofructose 6-phosphate + D-Ribose 5-phosphate <=> Iminoerythrose 4-phosphate + Sedoheptulose 7-phosphate (R06590, EC 2.2.1.1). Catalysed by transketolase: MSAR_01830, MSAR_01840, tkt.
* Cadaverine <=> 5-Aminopentanal. Cadaverine + H2O + Oxygen <=> 5-Aminopentanal + Ammonia + Hydrogen peroxide (R06740, EC 1.4.3.21). Catalysed by primary-amine oxidase: MSAR_31740.
* AMP <=> ADP. ATP + AMP <=> 2 ADP (R00127, EC 2.7.4.3). Catalysed by adenylate kinase: adk (MSAR_25980).
* IMP <=> 1-(5'-Phosphoribosyl)-5-formamido-4-imidazolecarboxamide. IMP + H2O <=> 1-(5'-Phosphoribosyl)-5-formamido-4-imidazolecarboxamide (R01127, EC 3.5.4.10). Catalysed by phosphoribosylaminoimidazolecarboxamide formyltransferase / IMP cyclohydrolase: purH (MSAR_07600).
* IMP <=> Xanthosine 5'-phosphate. IMP + NAD+ + H2O <=> Xanthosine 5'-phosphate + NADH + H+ (R01130, EC 1.1.1.205). Catalysed by IMP dehydrogenase: MSAR_05780, guaB (MSAR_05790).
* Xanthosine 5'-phosphate <=> Xanthine. Xanthosine 5'-phosphate + Diphosphate <=> Xanthine + 5-Phospho-alpha-D-ribose 1-diphosphate (R02142, EC 2.4.2.8). Catalysed by hypoxanthine phosphoribosyltransferase: hpt (MSAR_11480).
* Xanthosine 5'-phosphate <=> Xanthosine. Xanthosine 5'-phosphate + H2O <=> Xanthosine + Orthophosphate (R02719, EC 3.1.3.5). Catalysed by 5'-nucleotidase: MSAR_31550.
* Xanthosine <=> Xanthine. Xanthosine + H2O <=> Xanthine + D-Ribose (R02143, EC 3.2.2.1). Catalysed by purine nucleosidase: MSAR_05610.
* Xanthosine <=> Xanthine. Xanthosine + Orthophosphate <=> Xanthine + alpha-D-Ribose 1-phosphate (R02297, EC 2.4.2.1). Catalysed by purine-nucleoside phosphorylase: punA (MSAR_04800).
* L-Asparagine <=> L-Aspartate. L-Asparagine + H2O <=> L-Aspartate + Ammonia (R00485, EC 3.5.1.1). Catalysed by L-asparaginase: ansA (MSAR_43730).
* Sulfate <=> Adenylyl sulfate. ATP + Sulfate <=> Diphosphate + Adenylyl sulfate (R00529, EC 2.7.7.4). Catalysed by bifunctional enzyme CysN/CysC: cysNC (MSAR_29030); sulfate adenylyltransferase subunit 2: cysD (MSAR_29020).
* L-Asparagine <=> L-Aspartate. ATP + L-Aspartate + L-Glutamine + H2O <=> AMP + Diphosphate + L-Asparagine + L-Glutamate (R00578, EC 6.3.5.4). Catalysed by asparagine synthase (glutamine-hydrolysing): asnB (MSAR_35820).
* Ethanol <=> Acetaldehyde. Ethanol + NADP+ <=> Acetaldehyde + NADPH + H+ (R00746, EC 1.1.1.2). Catalysed by alcohol dehydrogenase (NADP+): adhC2 (MSAR_00590).
* Ethanol <=> Acetaldehyde. Ethanol + NAD+ <=> Acetaldehyde + NADH + H+ (R00754, EC 1.1.1.1). Catalysed by S-(hydroxymethyl)glutathione dehydrogenase / alcohol dehydrogenase: MSAR_10060, MSAR_28860; acetaldehyde dehydrogenase / alcohol dehydrogenase: MSAR_18780.
* 5-Phosphoribosylamine <=> 5-Phospho-alpha-D-ribose 1-diphosphate. 5-Phosphoribosylamine + Diphosphate + L-Glutamate <=> L-Glutamine + 5-Phospho-alpha-D-ribose 1-diphosphate + H2O (R01072, EC 2.4.2.14). Catalysed by amidophosphoribosyltransferase: purF (MSAR_09640).
* L-Leucine <=> 4-Methyl-2-oxopentanoate. L-Leucine + 2-Oxoglutarate <=> 4-Methyl-2-oxopentanoate + L-Glutamate (R01090, EC 2.6.1.42). Catalysed by branched-chain amino acid aminotransferase: ilvE, MSAR_48110.
* Butanoyl-CoA <=> Crotonoyl-CoA. Butanoyl-CoA + FAD <=> FADH2 + Crotonoyl-CoA (R01175, EC 1.3.3.6, 1.3.8.7). Catalysed by acyl-CoA oxidase: MSAR_34410; acyl-CoA dehydrogenase: MSAR_02240, MSAR_02320, fadE13 (MSAR_07500), MSAR_13070, MSAR_13210, fadE1 (MSAR_17330), MSAR_17750, MSAR_18630, acd_2 (MSAR_20820), MSAR_26330, MSAR_30790, MSAR_45080.
* alpha-D-Glucose <=> beta-D-Glucose (R01602, EC 5.1.3.3). Catalysed by aldose 1-epimerase: MSAR_21140.
* beta-D-Glucose <=> beta-D-Glucose 6-phosphate. ATP + beta-D-Glucose <=> ADP + beta-D-Glucose 6-phosphate (R01600, EC 2.7.1.2). Catalysed by glucokinase: MSAR_25200.
* beta-D-Glucose <=> beta-D-Glucose 6-phosphate. Polyphosphate + beta-D-Glucose <=> Polyphosphate + beta-D-Glucose 6-phosphate (R02187, EC 2.7.1.63). Catalysed by polyphosphate glucokinase: MSAR_33670.
* Apo-[acyl-carrier protein] <=> Acyl-carrier protein. CoA + Apo-[acyl-carrier protein] <=> Adenosine 3',5'-bisphosphate + Acyl-carrier protein (R01625, EC 2.7.8.7). Catalysed by holo-[acyl-carrier protein] synthase: acpS (MSAR_47820); enterobactin synthetase component D / holo-[acyl-carrier protein] synthase: MSAR_32550.
* alpha-D-Glucose <=> alpha-D-Glucose 6-phosphate. ATP + alpha-D-Glucose <=> ADP + alpha-D-Glucose 6-phosphate (R01786, EC 2.7.1.2). Catalysed by glucokinase: MSAR_25200.
* (S)-3-Hydroxybutanoyl-CoA <=> Acetoacetyl-CoA. (S)-3-Hydroxybutanoyl-CoA + NAD+ <=> Acetoacetyl-CoA + NADH + H+ (R01975, EC 1.1.1.35). Catalysed by 3-hydroxyacyl-CoA dehydrogenase / enoyl-CoA hydratase / 3-hydroxybutyryl-CoA epimerase: fadB (MSAR_08930).
* alpha-D-Glucose <=> alpha-D-Glucose 6-phosphate. Polyphosphate + alpha-D-Glucose <=> Polyphosphate + alpha-D-Glucose 6-phosphate (R02189, EC 2.7.1.63). Catalysed by polyphosphate glucokinase: MSAR_33670.
* N-Acetylornithine <=> N-Acetyl-L-glutamate 5-semialdehyde. N-Acetylornithine + 2-Oxoglutarate <=> N-Acetyl-L-glutamate 5-semialdehyde + L-Glutamate (R02283, EC 2.6.1.11). Catalysed by acetylornithine/N-succinyldiaminopimelate aminotransferase: argD (MSAR_37690).
* Long-chain alcohol <=> Wax ester. Long-chain acyl-CoA + Long-chain alcohol <=> CoA + Wax ester (R13459, EC 2.3.1.75). Catalysed by wax synthase / diacylglycerol O-acyltransferase: MSAR_03810, MSAR_12880, MSAR_18570, MSAR_35450, MSAR_47120.
* (R,R)-Butane-2,3-diol <=> (R)-Acetoin. (R,R)-Butane-2,3-diol + NAD+ <=> (R)-Acetoin + NADH + H+ (R02946, EC 1.1.1.4). Catalysed by (R,R)-butanediol dehydrogenase / meso-butanediol dehydrogenase / diacetyl reductase: MSAR_22540.
* (S)-3-Hydroxybutanoyl-CoA <=> Crotonoyl-CoA. (S)-3-Hydroxybutanoyl-CoA <=> Crotonoyl-CoA + H2O (R03026, EC 4.2.1.17). Catalysed by enoyl-CoA hydratase: echA17 (MSAR_00490), echA8 (MSAR_26540), MSAR_44060, MSAR_47540; 3-hydroxyacyl-CoA dehydrogenase / enoyl-CoA hydratase / 3-hydroxybutyryl-CoA epimerase: fadB.
* (S)-2-Methylbutanoyl-CoA <=> 2-Methylbut-2-enoyl-CoA. (S)-2-Methylbutanoyl-CoA + Acceptor <=> 2-Methylbut-2-enoyl-CoA + Reduced acceptor (R03172, EC 1.3.8.5, 1.3.8.7). Catalysed by acyl-CoA dehydrogenase: MSAR_02240, MSAR_02320, fadE13, MSAR_13070, MSAR_13210, fadE1, MSAR_17750, MSAR_18630, acd_2, MSAR_26330, MSAR_30790, MSAR_45080; short-chain 2-methylacyl-CoA dehydrogenase: MSAR_47610.
* Links (S)-2-Methylbutanoyl-CoA and CoA. (S)-2-Methylbutanoyl-CoA + Enzyme N6-(dihydrolipoyl)lysine <=> CoA + [Dihydrolipoyllysine-residue (2-methylpropanoyl)transferase] S-(2-methylbutanoyl)dihydrolipoyllysine (R03174, EC 2.3.1.168). Catalysed by 2-oxoisovalerate dehydrogenase E2 component (dihydrolipoyl transacylase): MSAR_47560.
* 5-Phosphoribosylamine <=> 5'-Phosphoribosylglycinamide. ATP + 5-Phosphoribosylamine + Glycine <=> ADP + Orthophosphate + 5'-Phosphoribosylglycinamide (R04144, EC 6.3.4.13). Catalysed by phosphoribosylamine---glycine ligase: purD (MSAR_09910).
* 5'-Phosphoribosylglycinamide <=> 5'-Phosphoribosyl-N-formylglycinamide. 10-Formyltetrahydrofolate + 5'-Phosphoribosylglycinamide <=> Tetrahydrofolate + 5'-Phosphoribosyl-N-formylglycinamide (R04325, EC 2.1.2.2). Catalysed by phosphoribosylglycinamide formyltransferase 1: purN (MSAR_07610).
* 5'-Phosphoribosyl-N-formylglycinamide <=> 2-(Formamido)-N1-(5'-phosphoribosyl)acetamidine. ATP + 5'-Phosphoribosyl-N-formylglycinamide + L-Glutamine + H2O <=> ADP + Orthophosphate + 2-(Formamido)-N1-(5'-phosphoribosyl)acetamidine + L-Glutamate (R04463, EC 6.3.5.3). Catalysed by phosphoribosylformylglycinamidine synthase subunit PurS: purS (MSAR_09750); phosphoribosylformylglycinamidine synthase subunit PurQ / glutaminase: purQ; phosphoribosylformylglycinamidine synthase subunit PurL: purL (MSAR_09680).
* 2-(Formamido)-N1-(5'-phosphoribosyl)acetamidine <=> Aminoimidazole ribotide. ATP + 2-(Formamido)-N1-(5'-phosphoribosyl)acetamidine <=> ADP + Orthophosphate + Aminoimidazole ribotide (R04208, EC 6.3.3.1). Catalysed by phosphoribosylformylglycinamidine cyclo-ligase: purM (MSAR_09600).
* Aminoimidazole ribotide <=> 5-Carboxyamino-1-(5-phospho-D-ribosyl)imidazole. ATP + Aminoimidazole ribotide + HCO3- <=> ADP + Orthophosphate + 5-Carboxyamino-1-(5-phospho-D-ribosyl)imidazole (R07404, EC 6.3.4.18). Catalysed by 5-(carboxyamino)imidazole ribonucleotide synthase: purK (MSAR_04370).
* 5-Carboxyamino-1-(5-phospho-D-ribosyl)imidazole <=> 1-(5-Phospho-D-ribosyl)-5-amino-4-imidazolecarboxylate (R07405, EC 5.4.99.18). Catalysed by 5-(carboxyamino)imidazole ribonucleotide mutase: purE (MSAR_04360).
* 1-(5-Phospho-D-ribosyl)-5-amino-4-imidazolecarboxylate <=> 1-(5'-Phosphoribosyl)-5-amino-4-(N-succinocarboxamide)-imidazole. ATP + 1-(5-Phospho-D-ribosyl)-5-amino-4-imidazolecarboxylate + L-Aspartate <=> ADP + Orthophosphate + 1-(5'-Phosphoribosyl)-5-amino-4-(N-succinocarboxamide)-imidazole (R04591, EC 6.3.2.6). Catalysed by phosphoribosylaminoimidazole-succinocarboxamide synthase: purC (MSAR_09820).
* 1-(5'-Phosphoribosyl)-5-amino-4-(N-succinocarboxamide)-imidazole <=> 1-(5'-Phosphoribosyl)-5-amino-4-imidazolecarboxamide. 1-(5'-Phosphoribosyl)-5-amino-4-(N-succinocarboxamide)-imidazole <=> Fumarate + 1-(5'-Phosphoribosyl)-5-amino-4-imidazolecarboxamide (R04559, EC 4.3.2.2). Catalysed by adenylosuccinate lyase: purB (MSAR_09850).
* 1-(5'-Phosphoribosyl)-5-amino-4-imidazolecarboxamide <=> 1-(5'-Phosphoribosyl)-5-formamido-4-imidazolecarboxamide. 10-Formyltetrahydrofolate + 1-(5'-Phosphoribosyl)-5-amino-4-imidazolecarboxamide <=> Tetrahydrofolate + 1-(5'-Phosphoribosyl)-5-formamido-4-imidazolecarboxamide (R04560, EC 2.1.2.3). Catalysed by phosphoribosylaminoimidazolecarboxamide formyltransferase / IMP cyclohydrolase: purH.
* 5'-Phosphoribosylglycinamide <=> 5'-Phosphoribosyl-N-formylglycinamide. Formate + ATP + 5'-Phosphoribosylglycinamide <=> ADP + Orthophosphate + 5'-Phosphoribosyl-N-formylglycinamide (R06974, EC 6.3.1.21). Catalysed by phosphoribosylglycinamide formyltransferase 2: purT (MSAR_21590).
* (2S,3S)-3-Hydroxy-2-methylbutanoyl-CoA <=> 2-Methylacetoacetyl-CoA. (2S,3S)-3-Hydroxy-2-methylbutanoyl-CoA + NAD+ <=> 2-Methylacetoacetyl-CoA + NADH + H+ (R04203, EC 1.1.1.35). Catalysed by 3-hydroxyacyl-CoA dehydrogenase / enoyl-CoA hydratase / 3-hydroxybutyryl-CoA epimerase: fadB.
* (2S,3S)-3-Hydroxy-2-methylbutanoyl-CoA <=> 2-Methylbut-2-enoyl-CoA. (2S,3S)-3-Hydroxy-2-methylbutanoyl-CoA <=> 2-Methylbut-2-enoyl-CoA + H2O (R04204, EC 4.2.1.17). Catalysed by enoyl-CoA hydratase: echA17, echA8, MSAR_44060, MSAR_47540; 3-hydroxyacyl-CoA dehydrogenase / enoyl-CoA hydratase / 3-hydroxybutyryl-CoA epimerase: fadB.
* 2-Octaprenyl-6-methoxy-1,4-benzoquinone <=> 2-Octaprenyl-3-methyl-6-methoxy-1,4-benzoquinone. 2-Octaprenyl-6-methoxy-1,4-benzoquinone + S-Adenosyl-L-methionine <=> 2-Octaprenyl-3-methyl-6-methoxy-1,4-benzoquinone + S-Adenosyl-L-homocysteine (R04990). Catalysed by demethylmenaquinone methyltransferase / 2-methoxy-6-polyprenyl-1,4-benzoquinol methylase: menG.
* dTDP-6-deoxy-beta-L-talose <=> dTDP-L-rhamnose (R10279, EC 5.1.3.25). Catalysed by dTDP-L-rhamnose 4-epimerase: MSAR_29500.
* meso-2,3-Butanediol <=> (S)-Acetoin. meso-2,3-Butanediol + NAD+ <=> (S)-Acetoin + NADH + H+ (R10504, EC 1.1.1.-). Catalysed by (R,R)-butanediol dehydrogenase / meso-butanediol dehydrogenase / diacetyl reductase: MSAR_22540.
* Very-long-chain acyl-CoA <=> Very-long-chain alpha-carboxyacyl-CoA. ATP + Very-long-chain acyl-CoA + HCO3- <=> ADP + Orthophosphate + Very-long-chain alpha-carboxyacyl-CoA (R13256, EC 6.4.1.-). Catalysed by acetyl-CoA/propionyl-CoA/long-chain acyl-CoA carboxylase, biotin carboxylase, biotin carboxyl carrier protein: MSAR_04470; long-chain acyl-CoA carboxylase carboxyl transferase subunit: MSAR_13640; propionyl-CoA/long-chain acyl-CoA carboxylase carboxyl transferase subunit: MSAR_04410; acyl-CoA carboxylase epsilon subunit: MSAR_04420.
* Bilirubin <=> Biliverdin. Bilirubin + Oxidised coenzyme F420-(gamma-Glu)n <=> Biliverdin + Reduced coenzyme F420-(gamma-Glu)n (R12481, EC 1.3.98.-). Catalysed by F420H(2)-dependent biliverdin reductase: MSAR_42160.
* Links Long-chain (3R)-3-hydroxyacyl-[acyl-carrier protein] and Long-chain trans-2-enoyl-[acyl-carrier protein]. Long-chain (3R)-3-hydroxyacyl-[acyl-carrier protein] <=> Long-chain trans-2-enoyl-[acyl-carrier protein] + H2O (R13260, EC 4.2.1.-). Catalysed by meromycolic acid (3R)-3-hydroxyacyl-[acyl-carrier protein] dehydratase HadB: MSAR_24520; meromycolic acid (3R)-3-hydroxyacyl-[acyl-carrier protein] dehydratase HadAB: MSAR_14790.
* Links Very-long-chain (3R)-3-hydroxyacyl-[acyl-carrier protein] and Very-long-chain 3-oxoacyl-[acyl-carrier protein]. Very-long-chain (3R)-3-hydroxyacyl-[acyl-carrier protein] + NADP+ <=> Very-long-chain 3-oxoacyl-[acyl-carrier protein] + NADPH + H+ (R13263, EC 1.1.1.-). Catalysed by meromycolic acid 3-oxoacyl-[acyl-carrier protein] reductase: fabG_4.
* Links Very-long-chain (3R)-3-hydroxyacyl-[acyl-carrier protein] and Very-long-chain trans-2-enoyl-[acyl-carrier protein]. Very-long-chain (3R)-3-hydroxyacyl-[acyl-carrier protein] <=> Very-long-chain trans-2-enoyl-[acyl-carrier protein] + H2O (R13264, EC 4.2.1.-). Catalysed by meromycolic acid (3R)-3-hydroxyacyl-[acyl-carrier protein] dehydratase HadB: MSAR_24520; meromycolic acid (3R)-3-hydroxyacyl-[acyl-carrier protein] dehydratase HadAB: MSAR_14790.
* Links Very-long-chain acyl-[acyl-carrier protein] and Very-long-chain trans-2-enoyl-[acyl-carrier protein]. Very-long-chain acyl-[acyl-carrier protein] + NAD+ <=> Very-long-chain trans-2-enoyl-[acyl-carrier protein] + NADH + H+ (R13265, EC 1.3.1.118). Catalysed by meromycolic acid enoyl-[acyl-carrier protein] reductase: inhA.
* Meromycolic acid <=> Meromycoloyl-[acp Pks13]. ATP + Meromycolic acid + Acyl-carrier protein <=> AMP + Diphosphate + Meromycoloyl-[acp Pks13] (R13274, EC 6.2.1.-). Catalysed by fatty acyl-AMP ligase FadD32: MSAR_13660.
* Trehalose mycolic-beta-ketoester <=> Trehalose monomycolate. Trehalose monomycolate + NADP+ <=> Trehalose mycolic-beta-ketoester + NADPH + H+ (R13276). Catalysed by mycolic acid reductase: MSAR_47710.
* Trehalose monomycolate <=> Trehalose dimycolate + alpha,alpha-Trehalose. 2 Trehalose monomycolate <=> alpha,alpha-Trehalose + Trehalose dimycolate (R13277, EC 2.3.1.122). Catalysed by diacylglycerol O-acyltransferase / trehalose O-mycolyltransferase / mycolyltransferase Ag85: fbpB_1, fbpB_2, MSAR_13710, MSAR_14460, MSAR_39420.
* Trehalose dimycolate <=> Mycolic acid. Trehalose dimycolate + H2O <=> Mycolic acid + Trehalose monomycolate (R13279). Catalysed by trehalose dimycolate hydrolase: MSAR_06390, MSAR_35980.
* UDP-glucose <=> D-Glucose 1-phosphate. UTP + D-Glucose 1-phosphate <=> Diphosphate + UDP-glucose (R00289, EC 2.7.7.9). Catalysed by UTP--glucose-1-phosphate uridylyltransferase: galU (MSAR_07360).
* UDP-glucose <=> Amylose. UDP-glucose + Amylose <=> UDP + Amylose (R00292, EC 2.4.1.11). Catalysed by glycogen synthase: MSAR_00430.
* UDP-glucose <=> alpha,alpha'-Trehalose 6-phosphate. UDP-glucose + alpha-D-Glucose 6-phosphate <=> UDP + alpha,alpha'-Trehalose 6-phosphate (R02737, EC 2.4.1.15). Catalysed by trehalose 6-phosphate synthase: otsA (MSAR_10260).
* alpha,alpha'-Trehalose 6-phosphate <=> alpha,alpha-Trehalose. alpha,alpha'-Trehalose 6-phosphate + H2O <=> alpha,alpha-Trehalose + Orthophosphate (R02778, EC 3.1.3.12). Catalysed by trehalose 6-phosphate phosphatase: otsB (MSAR_11030).
* (S)-3-Methyl-2-oxopentanoic acid + Enzyme N6-(lipoyl)lysine <=> [Dihydrolipoyllysine-residue (2-methylpropanoyl)transferase] S-(2-methylbutanoyl)dihydrolipoyllysine + CO2 (R04225, EC 1.2.4.4). Catalysed by 2-oxoisovalerate dehydrogenase E1 component subunit alpha: MSAR_47580; 2-oxoisovalerate dehydrogenase E1 component subunit beta: MSAR_47570.
* Prephytoene diphosphate <=> all-trans-Phytoene + Diphosphate (R07270, EC 2.5.1.32). Catalysed by 15-cis-phytoene synthase: MSAR_05690, MSAR_34930.
* Enzyme N6-(dihydrolipoyl)lysine + NAD+ <=> Enzyme N6-(lipoyl)lysine + NADH + H+ (R07618, EC 1.8.1.4). Catalysed by dihydrolipoyl dehydrogenase: lpdA.
* Long-chain acyl-[acyl-carrier protein] + NAD+ <=> Long-chain trans-2-enoyl-[acyl-carrier protein] + NADH + H+ (R13261, EC 1.3.1.118). Catalysed by meromycolic acid enoyl-[acyl-carrier protein] reductase: inhA.

Other genes on the map
* MSAR_16560: hydrolase [K12251; EC 3.5.1.53]
* MSAR_13650: polyketide synthase [K12437]

Modules complete in this genome
* Valine/isoleucine biosynthesis, pyruvate => valine / 2-oxobutanoate => isoleucine (M00019)
* Cysteine biosynthesis, serine => cysteine (M00021)
* Shikimate pathway, phosphoenolpyruvate + erythrose-4P => chorismate (M00022)
* C10-C20 isoprenoid biosynthesis, bacteria (M00364)
* C10-C20 isoprenoid biosynthesis, archaea (M00365)
* Histidine biosynthesis, PRPP => histidine (M00026)
* Threonine biosynthesis, aspartate => homoserine => threonine (M00018)
* C5 isoprenoid biosynthesis, non-mevalonate pathway (M00096)
* Lycopene biosynthesis, geranylgeranyl-PP => lycopene (M00097)
* Leucine biosynthesis, 2-oxoisovalerate => 2-oxoisocaproate (M00432)
* Siroheme biosynthesis, glutamyl-tRNA => siroheme (M00846)
* dTDP-L-Rha biosynthesis, Glc-1P => dTDP-L-Rha (M00793)
* Ergothioneine biosynthesis, bacteria, histidine => ergothioneine (M01062)
* Ornithine-ammonia cycle (M00978)
